Fatty acid biosynthesis in an organism or community that the file does not name
Subsystem of 1496.17314.PATRIC.KEGGprot.bhi (csbl/cdifficile_diet_interactions), a genome-scale metabolic model of an organism or community that the file does not name. It holds 22 reactions and 15 genes.
The model file names no subsystems; reactions are grouped by the subsystem or pathway that their identifiers have in BiGG, VMH, KEGG or MetaCyc, so a group may be only a fragment of its pathway.
Gene identifiers with a prefix, such as csr:Cspa_c50310, appear to be sequence matches in KEGG and can belong to other species.

1. Acyl-Coenzyme A Ligase, EC 6.2.1.3
   ATP + CoA + Palmitate -> PPi + AMP + Palmitoyl-CoA + H+  (cytosol)
   Genes: csr:Cspa_c50310 or ipo:Ilyop_2170 or bgm:CAL15_20670 or cdy:F3K33_18190

2. Fatty-Acid Synthase, EC 2.3.1.85, 2.3.1.86, 4.2.1.58
   (R)-3-Hydroxyoctanoyl-[acyl-carrier protein] <-> (2E)-Octenoyl-[acp] + H2O  (cytosol)
   Genes: cdf:CD630_01280

3. Trans Oct-2-Enoyl-[Acp] Reductase, EC 1.3.1.9, 2.3.1.86
   NAD + Octanoyl-ACP <-> NADH + H+ + (2E)-Octenoyl-[acp]  (cytosol)
   Genes: cdf:CD630_11800

4. Fatty-Acid Synthase, EC 2.3.1.85, 2.3.1.86, 4.2.1.58
   D-3-Hydroxyhexanoyl-[acp] <-> (2E)-Hexenoyl-[acp] + H2O  (cytosol)
   Genes: cdf:CD630_01280

5. Trans Hex-2-Enoyl-[Acp]-Reductase, EC 1.3.1.9, 2.3.1.86
   NAD + Hexanoyl-ACP <-> NADH + H+ + (2E)-Hexenoyl-[acp]  (cytosol)
   Genes: cdf:CD630_11800

6. Fatty-Acid Synthase, EC 2.3.1.85, 2.3.1.86, 4.2.1.58
   (R)-3-Hydroxydecanoyl-[acyl-carrier protein] <-> (2E)-Decenoyl-[acp] + H2O + H+  (cytosol)
   Genes: cdf:CD630_01280

7. Crotonoyl-[Acyl-Carrier-Protein] Hydratase, EC 4.2.1.58
   (R)-3-Hydroxybutanoyl-[acyl-carrier protein] <-> But-2-enoyl-[acyl-carrier protein] + H2O  (cytosol)
   Genes: cdf:CD630_01280

8. Fatty-Acid Synthase, EC 2.3.1.85, 2.3.1.86, 4.2.1.58
   D-3-Hydroxydodecanoyl-[acp] <-> (2E)-Dodecenoyl-[acp] + H2O  (cytosol)
   Genes: cdf:CD630_01280

9. Trans Dodec-2-Enoyl-[Acp] Reductase, EC 1.3.1.9, 2.3.1.86
   NAD + Dodecanoyl-ACP <-> NADH + 2 H+ + (2E)-Dodecenoyl-[acp]  (cytosol)
   Genes: cdf:CD630_11800

10. Fatty-Acid Synthase, EC 2.3.1.85, 2.3.1.86, 4.2.1.59
   HMA <-> (2E)-Tetradecenoyl-[acp] + H2O  (cytosol)
   Genes: cdf:CD630_01280

11. Fatty-Acid Synthase, EC 2.3.1.85, 2.3.1.86, 4.2.1.61
   R-3-hydroxypalmitoyl-acyl-carrierprotein- + 2 H+ <-> (2E)-Hexadecenoyl-[acp] + H2O  (cytosol)
   Genes: cdf:CD630_01280

12. ACCOACr, EC 6.4.1.2
   ATP + Acetyl-CoA + H2CO3 -> Malonyl-CoA + ADP + Phosphate + H+  (cytosol)
   Genes: cdf:CD630_19390 or cdf:CD630_19370 or cdf:CD630_19380 or cdf:CD630_19360

13. 3-oxo-hexanoyl-[acyl-carrier protein] synthase, EC 2.3.1.179, 2.3.1.180, 2.3.1.41
   Butyryl-ACP + Malonyl-acyl-carrierprotein- <-> 3-Oxohexanoyl-[acp] + CO2 + ACP  (cytosol)
   Genes: cdf:CD630_11840

14. 3-Hydroxyhexanoyl-[Acyl-Carrier Protein] Reductase, EC 1.1.1.100, 2.3.1.85, 2.3.1.86
   NADP + D-3-Hydroxyhexanoyl-[acp] <-> NADPH + 3-Oxohexanoyl-[acp]  (cytosol)
   Genes: cdf:CD630_11820 or cdf:CD630_25770 or bhy:BHWA1_00910 or dwd:DSCW_59070

15. 3-oxo-decanoyl-[acyl-carrier protein] synthase, EC 2.3.1.179, 2.3.1.180, 2.3.1.41
   Octanoyl-ACP + Malonyl-acyl-carrierprotein- <-> 3-oxodecanoyl-acp + CO2 + ACP  (cytosol)
   Genes: cdf:CD630_11840

16. Beta-Ketoacyl-Acp Synthetase, EC 2.3.1.179, 2.3.1.180, 2.3.1.41
   Dodecanoyl-ACP + Malonyl-acyl-carrierprotein- <-> 3-oxotetradecanoyl-acp + CO2 + ACP  (cytosol)
   Genes: cdf:CD630_11840

17. 3-Oxo-Meristoyl-[Acyl-Carrier Protein] Reductase, EC 1.1.1.100, 2.3.1.85, 2.3.1.86
   NADP + HMA <-> NADPH + 3-oxotetradecanoyl-acp  (cytosol)
   Genes: cdf:CD630_11820 or cdf:CD630_25770 or bhy:BHWA1_00910 or dwd:DSCW_59070

18. 3-oxo-octanoyl-[acyl-carrier protein] synthase, EC 2.3.1.179, 2.3.1.180, 2.3.1.41
   Hexanoyl-ACP + H+ + Malonyl-acyl-carrierprotein- <-> 3-oxooctanoyl-acp + CO2 + ACP  (cytosol)
   Genes: cdf:CD630_11840

19. Acetoacetyl-[Acyl-Carrier Protein] Synthase, EC 2.3.1.179, 2.3.1.180, 2.3.1.41
   Acetyl-ACP + Malonyl-acyl-carrierprotein- <-> Acetoacetyl-ACP + CO2 + ACP  (cytosol)
   Genes: cdf:CD630_11840

20. 3-oxo-dodecanoyl-[acyl-carrier protein] synthase, EC 2.3.1.179, 2.3.1.180, 2.3.1.41
   Decanoyl-ACP + Malonyl-acyl-carrierprotein- <-> 3-oxododecanoyl-acp + CO2 + ACP  (cytosol)
   Genes: cdf:CD630_11840

21. 3-Oxo-Dodecanoyl-[Acyl-Carrier Protein] Reductase, EC 1.1.1.100, 2.3.1.85, 2.3.1.86
   NADP + D-3-Hydroxydodecanoyl-[acp] <-> NADPH + 3-oxododecanoyl-acp  (cytosol)
   Genes: cdf:CD630_11820 or cdf:CD630_25770 or bhy:BHWA1_00910 or dwd:DSCW_59070

22. 3-Oxoacyl-[Acyl-Carrier-Protein] Synthase Homolog, EC 2.3.1.-, 2.3.1.179, 2.3.1.41
   hexadecanoyl-acp + H+ + Malonyl-acyl-carrierprotein- <-> 3-Oxostearoyl-[acp] + CO2 + ACP  (cytosol)
   Genes: cdf:CD630_11840